Pathway: Biosynthesis of cofactors - Arvicola amphibius (Eurasian water vole)
KEGG pathway aamp01240
Organism: Arvicola amphibius (Eurasian water vole) (Eukaryotes > Animals > Mammals > Rodents)
The steps and any description are KEGG's general ones. This genome's genes are matched to them by orthology.
Class: Pathway map

[Heme biosynthesis, animals and fungi, glycine => heme (module M00868, complete in this genome)]
(1) Glycine => 5-Aminolevulinate. Succinyl-CoA + Glycine <=> 5-Aminolevulinate + CoA + CO2 (R00830, EC 2.3.1.37). Catalysed by 5-aminolevulinate synthase: Alas2 (119804588), Alas1 (119810001).
(2) 5-Aminolevulinate => Porphobilinogen. 2 5-Aminolevulinate <=> Porphobilinogen + 2 H2O (R00036, EC 4.2.1.24). Catalysed by porphobilinogen synthase: Alad (119816228).
(3) Porphobilinogen => Hydroxymethylbilane. 4 Porphobilinogen + H2O <=> Hydroxymethylbilane + 4 Ammonia (R00084, EC 2.5.1.61). Catalysed by hydroxymethylbilane synthase: Hmbs (119809175).
(4) Hydroxymethylbilane => Uroporphyrinogen III. Hydroxymethylbilane <=> Uroporphyrinogen III + H2O (R03165, EC 4.2.1.75). Catalysed by uroporphyrinogen-III synthase: Uros (119815527).
(5) Uroporphyrinogen III => Coproporphyrinogen III. Uroporphyrinogen III <=> Coproporphyrinogen III + 4 CO2 (R03197, EC 4.1.1.37). Catalysed by uroporphyrinogen decarboxylase: Urod (119816964).
(6) Coproporphyrinogen III => Protoporphyrinogen IX. Coproporphyrinogen III + Oxygen <=> Protoporphyrinogen IX + 2 CO2 + 2 H2O (R03220, EC 1.3.3.3). Catalysed by coproporphyrinogen III oxidase: Cpox (119824759).
(7) Protoporphyrinogen IX => Protoporphyrin. Protoporphyrinogen IX + 3 Oxygen <=> Protoporphyrin + 3 Hydrogen peroxide (R03222, EC 1.3.3.4). Catalysed by protoporphyrinogen/coproporphyrinogen III oxidase: Ppox (119827454).
(8) Protoporphyrin => Heme. Protoporphyrin + Fe2+ <=> Heme + 2 H+ (R00310, EC 4.98.1.1). Catalysed by protoporphyrin/coproporphyrin ferrochelatase: Fech (119815460).

[NAD biosynthesis, tryptophan => quinolinate => NAD (module M00912, complete in this genome)]
(1) L-Tryptophan => L-Formylkynurenine. L-Tryptophan + Oxygen <=> L-Formylkynurenine (R00678, EC 1.13.11.11, 1.13.11.52). Catalysed by tryptophan 2,3-dioxygenase: Tdo2 (119826182); indoleamine 2,3-dioxygenase: Ido2 (119812720), Ido1 (119813008).
(2) L-Formylkynurenine => L-Kynurenine. L-Formylkynurenine + H2O <=> Formate + L-Kynurenine (R01959, EC 3.5.1.9). Catalysed by arylformamidase: Afmid (119811431).
(3) L-Kynurenine => 3-Hydroxy-L-kynurenine. L-Kynurenine + Oxygen + NADPH + H+ <=> 3-Hydroxy-L-kynurenine + NADP+ + H2O (R01960, EC 1.14.13.9). Catalysed by kynurenine 3-monooxygenase: Kmo (119827200).
(4) 3-Hydroxy-L-kynurenine => 3-Hydroxyanthranilate. 3-Hydroxy-L-kynurenine + H2O <=> 3-Hydroxyanthranilate + L-Alanine (R02668, EC 3.7.1.3). Catalysed by kynureninase: Kynu (119820038).
(5) 3-Hydroxyanthranilate => 2-Amino-3-carboxymuconate semialdehyde. 3-Hydroxyanthranilate + Oxygen <=> 2-Amino-3-carboxymuconate semialdehyde (R02665, EC 1.13.11.6). Catalysed by 3-hydroxyanthranilate 3,4-dioxygenase: Haao (119806475).
(6) 2-Amino-3-carboxymuconate semialdehyde => Quinolinate. Quinolinate + H2O <=> 2-Amino-3-carboxymuconate semialdehyde (R04293). Non-enzymatic.
(7) Quinolinate => Nicotinate D-ribonucleotide. Nicotinate D-ribonucleotide + Diphosphate + CO2 <=> Quinolinate + 5-Phospho-alpha-D-ribose 1-diphosphate (R03348, EC 2.4.2.19). Catalysed by nicotinate-nucleotide pyrophosphorylase (carboxylating): Qprt (119817144).
(8) Nicotinate D-ribonucleotide => Deamino-NAD+. ATP + Nicotinate D-ribonucleotide <=> Diphosphate + Deamino-NAD+ (R03005, EC 2.7.7.1, 2.7.7.18). Catalysed by nicotinamide mononucleotide adenylyltransferase: Nmnat3 (119810714), Nmnat1 (119816424), Nmnat2 (119827944).
(9) Deamino-NAD+ => NAD+. ATP + Deamino-NAD+ + L-Glutamine + H2O <=> AMP + Diphosphate + NAD+ + L-Glutamate (R00257, EC 6.3.5.1). Catalysed by NAD+ synthase (glutamine-hydrolysing): Nadsyn1 (119803505).

[Ubiquinone biosynthesis, eukaryotes, 4-hydroxybenzoate + polyprenyl-PP => ubiquinone (module M00128, complete in this genome)]
(1) 4-Hydroxybenzoate + all-trans-Polyprenyl diphosphate => 4-Hydroxy-3-polyprenylbenzoate. all-trans-Polyprenyl diphosphate + 4-Hydroxybenzoate <=> 4-Hydroxy-3-polyprenylbenzoate + Diphosphate (R05000, EC 2.5.1.39). Catalysed by 4-hydroxybenzoate polyprenyltransferase: Coq2 (119827380).
(2) 4-Hydroxy-3-polyprenylbenzoate => 3,4-Dihydroxy-5-polyprenylbenzoate. 4-Hydroxy-3-polyprenylbenzoate + 2 Reduced [2Fe-2S] ferredoxin + Oxygen + 2 H+ <=> 3,4-Dihydroxy-5-polyprenylbenzoate + 2 Oxidized [2Fe-2S] ferredoxin + H2O (R08770, EC 1.14.15.45). Catalysed by 4-hydroxy-3-polyprenylbenzoate 5-hydroxylase / 2-methoxy-6-polyprenylphenol 4-hydroxylase: Coq6 (119820017).
(3) 3,4-Dihydroxy-5-polyprenylbenzoate => 3-Methoxy-4-hydroxy-5-polyprenylbenzoate. 3,4-Dihydroxy-5-polyprenylbenzoate + S-Adenosyl-L-methionine <=> 3-Methoxy-4-hydroxy-5-polyprenylbenzoate + S-Adenosyl-L-homocysteine (R08771, EC 2.1.1.114). Catalysed by polyprenyldihydroxybenzoate methyltransferase / 3-demethylubiquinol 3-O-methyltransferase: Coq3 (119825961).
(4) 3-Methoxy-4-hydroxy-5-polyprenylbenzoate => 2-Polyprenyl-6-methoxyphenol. 3-Methoxy-4-hydroxy-5-polyprenylbenzoate <=> 2-Polyprenyl-6-methoxyphenol + CO2 (R08772, EC 4.1.1.130). Catalysed by 4-hydroxy-3-methoxy-5-polyprenylbenzoate decarboxylase: Coq4 (119818939).
(5) 2-Polyprenyl-6-methoxyphenol => 2-Methoxy-6-all-trans-polyprenyl-1,4-benzoquinol. 2-Polyprenyl-6-methoxyphenol + 2 Reduced [2Fe-2S] ferredoxin + Oxygen + 2 H+ <=> 2-Methoxy-6-all-trans-polyprenyl-1,4-benzoquinol + 2 Oxidized [2Fe-2S] ferredoxin + H2O (R13426, EC 1.14.15.46). Catalysed by 4-hydroxy-3-polyprenylbenzoate 5-hydroxylase / 2-methoxy-6-polyprenylphenol 4-hydroxylase: Coq6.
(6) 2-Methoxy-6-all-trans-polyprenyl-1,4-benzoquinol => 5-Methoxy-2-methyl-3-(all-trans-polyprenyl)benzene-1,4-diol. S-Adenosyl-L-methionine + 2-Methoxy-6-all-trans-polyprenyl-1,4-benzoquinol <=> S-Adenosyl-L-homocysteine + 5-Methoxy-2-methyl-3-(all-trans-polyprenyl)benzene-1,4-diol (R09737, EC 2.1.1.201). Catalysed by 2-methoxy-6-polyprenyl-1,4-benzoquinol methylase: Coq5 (119824533).
(7) 5-Methoxy-2-methyl-3-(all-trans-polyprenyl)benzene-1,4-diol => 2-Polyprenyl-3-methyl-6-methoxy-1,4-benzoquinone. Reaction R13456. No gene is listed for this step.
(8) 2-Polyprenyl-3-methyl-6-methoxy-1,4-benzoquinone => 2-Polyprenyl-3-methyl-5-hydroxy-6-methoxy-1,4-benzoquinone. 2-Polyprenyl-3-methyl-6-methoxy-1,4-benzoquinone + NADH + Oxygen <=> 2-Polyprenyl-3-methyl-5-hydroxy-6-methoxy-1,4-benzoquinone + NAD+ + H2O (R13408, EC 1.14.13.253). Catalysed by 3-demethoxyubiquinone 3-hydroxylase (NADH): Coq7 (119820040).
(9) 2-Polyprenyl-3-methyl-5-hydroxy-6-methoxy-1,4-benzoquinone => Ubiquinone. 2-Polyprenyl-3-methyl-5-hydroxy-6-methoxy-1,4-benzoquinone + S-Adenosyl-L-methionine <=> Ubiquinone + S-Adenosyl-L-homocysteine (R08781, EC 2.1.1.64). Catalysed by polyprenyldihydroxybenzoate methyltransferase / 3-demethylubiquinol 3-O-methyltransferase: Coq3.

[Ascorbate biosynthesis, animals, glucose-1P => ascorbate (module M00129, complete in this genome)]
(1) D-Glucose 1-phosphate => UDP-glucose. UTP + D-Glucose 1-phosphate <=> Diphosphate + UDP-glucose (R00289, EC 2.7.7.9). Catalysed by UTP--glucose-1-phosphate uridylyltransferase: Ugp2 (119826384).
(2) UDP-glucose => UDP-glucuronate. UDP-glucose + H2O + 2 NAD+ <=> UDP-glucuronate + 2 NADH + 2 H+ (R00286, EC 1.1.1.22). Catalysed by UDPglucose 6-dehydrogenase: Ugdh (119811321).
(3) UDP-glucuronate => beta-D-Glucuronoside. UDP-glucuronate + ROH <=> UDP + beta-D-Glucuronoside (R01383, EC 2.4.1.17). Catalysed by glucuronosyltransferase: 119806347, 119807687, 119807696, 119807714, 119807722, 119807732, 119807749, 119812268, 119817029, 119820370, 119820660, 119820716, 119820717, 119820718, 119820719, 119820720, 119820721, 119820722, 119820723, 119820726, 119820794, 119821012, 119821939, 119821940, 119822847, 119822864, 119822892, 119826010, 119826027, 119826038, 119826049.
(4) beta-D-Glucuronoside => D-Glucuronate. H2O + beta-D-Glucuronoside <=> D-Glucuronate + Alcohol (R01478, EC 3.2.1.31). Catalysed by beta-glucuronidase: Gusb (119824748).
(5) D-Glucuronate => L-Gulonate. L-Gulonate + NADP+ <=> D-Glucuronate + NADPH + H+ (R01481, EC 1.1.1.2). Catalysed by alcohol dehydrogenase (NADP+): Akr1a1 (119816882), 119819342.
(6) L-Gulonate => L-Gulono-1,4-lactone. L-Gulono-1,4-lactone + H2O <=> L-Gulonate (R02933, EC 3.1.1.17). Catalysed by gluconolactonase: Rgn (119804727), 119823243.
(7) L-Gulono-1,4-lactone => Ascorbate. L-Gulono-1,4-lactone + Oxygen <=> L-xylo-Hexulonolactone + Hydrogen peroxide (R03184, EC 1.1.3.8). Catalysed by L-gulonolactone oxidase: 119800023. Then: Ascorbate <=> L-xylo-Hexulonolactone (R00647). Non-enzymatic. Alternatively: L-Gulono-1,4-lactone + Oxygen <=> Ascorbate + Hydrogen peroxide (R10053, EC 1.1.3.8). Catalysed by L-gulonolactone oxidase: 119800023.

[Adenine ribonucleotide biosynthesis, IMP => ADP,ATP (module M00049, complete in this genome)]
(1) IMP => N6-(1,2-Dicarboxyethyl)-AMP. GTP + IMP + L-Aspartate <=> GDP + Orthophosphate + N6-(1,2-Dicarboxyethyl)-AMP (R01135, EC 6.3.4.4). Catalysed by adenylosuccinate synthase: Adss1 (119818963), Adss2 (119827580).
(2) N6-(1,2-Dicarboxyethyl)-AMP => AMP. N6-(1,2-Dicarboxyethyl)-AMP <=> Fumarate + AMP (R01083, EC 4.3.2.2). Catalysed by adenylosuccinate lyase: 119813142, Adsl (119822772).
(3) AMP => ADP. ATP + AMP <=> 2 ADP (R00127, EC 2.7.4.3). Catalysed by adenylate kinase: Ak5 (119800720), 119811194, Ak2 (119816246), Ak4 (119816469), Ak1 (119819318), Ak7 (119819354), Ak8 (119819416); adenylate kinase: Ak6 (119809126); adenylate/nucleoside-diphosphate kinase: Ak9 (119821236). Alternatively: Nucleoside triphosphate + AMP <=> NDP + ADP (R00333, EC 2.7.4.10). Catalysed by nucleoside-triphosphate--adenylate kinase: Ak3 (119823892).
(4) ADP => ATP. ATP + NDP <=> ADP + Nucleoside triphosphate (R00331, EC 2.7.4.6). Catalysed by nucleoside-diphosphate kinase: Nme6 (119809633), 119811790, Nme1 (119811791), Nme3 (119811919), Nme4 (119812650), Nme7 (119827291); adenylate/nucleoside-diphosphate kinase: Ak9.

[Pyrimidine ribonucleotide biosynthesis, UMP => UDP/UTP,CDP/CTP (module M00052, complete in this genome)]
(1) UMP <=> UDP. ATP + UMP <=> ADP + UDP (R00158, EC 2.7.4.14). Catalysed by UMP-CMP kinase: Cmpk1 (119817651); UMP-CMP kinase 2, mitochondrial: Cmpk2 (119807039).
(2) UDP <=> UTP. ATP + UDP <=> ADP + UTP (R00156, EC 2.7.4.6). Catalysed by nucleoside-diphosphate kinase: Nme6, 119811790, Nme1, Nme3, Nme4, Nme7; adenylate/nucleoside-diphosphate kinase: Ak9.
(3) UTP => CTP. ATP + UTP + Ammonia <=> ADP + Orthophosphate + CTP (R00571, EC 6.3.4.2). Catalysed by CTP synthase: Ctps2 (119805316), Ctps1 (119816956). Alternatively: ATP + UTP + L-Glutamine + H2O <=> ADP + Orthophosphate + CTP + L-Glutamate (R00573, EC 6.3.4.2). Catalysed by CTP synthase: Ctps2, Ctps1.
(4) CTP <=> CDP. ATP + CDP <=> ADP + CTP (R00570, EC 2.7.4.6). Catalysed by nucleoside-diphosphate kinase: Nme6, 119811790, Nme1, Nme3, Nme4, Nme7; adenylate/nucleoside-diphosphate kinase: Ak9.

[C1-unit interconversion, eukaryotes (module M00141, complete in this genome)]
(1) Tetrahydrofolate => 5,10-Methylenetetrahydrofolate. 5,10-Methylenetetrahydrofolate + Glycine + H2O <=> Tetrahydrofolate + L-Serine (R00945, EC 2.1.2.1). Catalysed by glycine hydroxymethyltransferase: Shmt2 (119803342), Shmt1 (119811096).
(2) 5,10-Methylenetetrahydrofolate <=> 5,10-Methenyltetrahydrofolate. 5,10-Methylenetetrahydrofolate + NADP+ <=> 5,10-Methenyltetrahydrofolate + NADPH (R01220, EC 1.5.1.5). Catalysed by methylenetetrahydrofolate dehydrogenase (NADP+) / methenyltetrahydrofolate cyclohydrolase / formyltetrahydrofolate synthetase: Mthfd1 (119819126). Alternatively: 5,10-Methylenetetrahydrofolate + NAD+ <=> 5,10-Methenyltetrahydrofolate + NADH (R01218, EC 1.5.1.15). Catalysed by methylenetetrahydrofolate dehydrogenase(NAD+) / 5,10-methenyltetrahydrofolate cyclohydrolase: Mthfd2 (119807921), Mthfd2l (119815105).
(3) 5,10-Methenyltetrahydrofolate <=> 10-Formyltetrahydrofolate. 5,10-Methenyltetrahydrofolate + H2O <=> 10-Formyltetrahydrofolate + H+ (R01655, EC 3.5.4.9). Catalysed by methylenetetrahydrofolate dehydrogenase (NADP+) / methenyltetrahydrofolate cyclohydrolase / formyltetrahydrofolate synthetase: Mthfd1; methylenetetrahydrofolate dehydrogenase(NAD+) / 5,10-methenyltetrahydrofolate cyclohydrolase: Mthfd2, Mthfd2l.
(4) 10-Formyltetrahydrofolate => Tetrahydrofolate. Tetrahydrofolate + Formate + ATP <=> ADP + Orthophosphate + 10-Formyltetrahydrofolate (R00943, EC 6.3.4.3). Catalysed by methylenetetrahydrofolate dehydrogenase (NADP+) / methenyltetrahydrofolate cyclohydrolase / formyltetrahydrofolate synthetase: Mthfd1; monofunctional C1-tetrahydrofolate synthase, mitochondrial: Mthfd1l (119821424).

[Coenzyme A biosynthesis, pantothenate => CoA (module M00120, complete in this genome)]
(1) Pantothenate => D-4'-Phosphopantothenate. ATP + Pantothenate <=> ADP + D-4'-Phosphopantothenate (R03018, EC 2.7.1.33). Catalysed by type II pantothenate kinase: Pank1 (119803053), Pank3 (119813217), Pank2 (119814353).
(2) D-4'-Phosphopantothenate => (R)-4'-Phosphopantothenoyl-L-cysteine. ATP + D-4'-Phosphopantothenate + L-Cysteine <=> AMP + Diphosphate + (R)-4'-Phosphopantothenoyl-L-cysteine (R04230, EC 6.3.2.51). Catalysed by phosphopantothenate---cysteine ligase (ATP): Ppcs (119816771).
(3) (R)-4'-Phosphopantothenoyl-L-cysteine => Pantetheine 4'-phosphate. (R)-4'-Phosphopantothenoyl-L-cysteine <=> Pantetheine 4'-phosphate + CO2 (R03269, EC 4.1.1.36). Catalysed by phosphopantothenoylcysteine decarboxylase: 119804624, Ppcdc (119809806).
(4) Pantetheine 4'-phosphate => Dephospho-CoA. ATP + Pantetheine 4'-phosphate <=> Diphosphate + Dephospho-CoA (R03035, EC 2.7.7.3). Catalysed by phosphopantetheine adenylyltransferase / dephospho-CoA kinase: Coasy (119811849).
(5) Dephospho-CoA => CoA. ATP + Dephospho-CoA <=> ADP + CoA (R00130, EC 2.7.1.24). Catalysed by phosphopantetheine adenylyltransferase / dephospho-CoA kinase: Coasy.

[Molybdenum cofactor biosynthesis, GTP => molybdenum cofactor (module M00880, complete in this genome)]
(1) GTP => (8S)-3',8-Cyclo-7,8-dihydroguanosine 5'-triphosphate. GTP + S-Adenosyl-L-methionine + Reduced acceptor <=> (8S)-3',8-Cyclo-7,8-dihydroguanosine 5'-triphosphate + 5'-Deoxyadenosine + L-Methionine + Acceptor (R09394, EC 4.1.99.22). Catalysed by GTP 3',8-cyclase / cyclic pyranopterin monophosphate synthase: Mocs1 (119822371).
(2) (8S)-3',8-Cyclo-7,8-dihydroguanosine 5'-triphosphate => Precursor Z. (8S)-3',8-Cyclo-7,8-dihydroguanosine 5'-triphosphate + H2O <=> Precursor Z + Diphosphate (R11372, EC 4.6.1.17). Catalysed by GTP 3',8-cyclase / cyclic pyranopterin monophosphate synthase: Mocs1.
(3) Precursor Z => Molybdopterin. Precursor Z + 2 Thiocarboxy-[sulfur-carrier protein] <=> Molybdopterin + 2 Sulfur-carrier protein (R09395, EC 2.8.1.12). Catalysed by molybdopterin synthase catalytic subunit: Mocs2 (119809185).
(4) Molybdopterin => Adenylated molybdopterin. ATP + Molybdopterin <=> Diphosphate + Adenylated molybdopterin (R09726, EC 2.7.7.75). Catalysed by gephyrin: Gphn (119819000).
(5) Adenylated molybdopterin => Molybdoenzyme molybdenum cofactor. Adenylated molybdopterin + Molybdate <=> Molybdoenzyme molybdenum cofactor + AMP + H2O (R09735, EC 2.10.1.1). Catalysed by gephyrin: Gphn.

[Lipoic acid biosynthesis, animals and bacteria, octanoyl-ACP => dihydrolipoyl-H => dihydrolipoyl-E2 (module M00883, complete in this genome)]
(1) Octanoyl-[acp] => [Glycine cleavage system H]-N6-octanoyl-L-lysine. Octanoyl-[acp] + Glycine cleavage system H <=> [Glycine cleavage system H]-N6-octanoyl-L-lysine + Acyl-carrier protein (R12428, EC 2.3.1.181). Catalysed by lipoyl(octanoyl) transferase 2: Lipt2 (119802848).
(2) [Glycine cleavage system H]-N6-octanoyl-L-lysine => Dihydrolipoylprotein. [Glycine cleavage system H]-N6-octanoyl-L-lysine + [Fe-S] cluster scaffold protein carrying a [4Fe-4S]2+ cluster + 2 S-Adenosyl-L-methionine + 2 Reduced [2Fe-2S] ferredoxin + 8 H+ <=> Dihydrolipoylprotein + [Fe-S] cluster scaffold protein + 2 Hydrogen sulfide + 4 Fe2+ + 2 L-Methionine + 2 5'-Deoxyadenosine + 2 Oxidized [2Fe-2S] ferredoxin (R12424, EC 2.8.1.8). Catalysed by lipoyl synthase: Lias (119801051).
(3) Dihydrolipoylprotein => Enzyme N6-(dihydrolipoyl)lysine. Dihydrolipoylprotein + Lipoyl-carrier protein E2 <=> Glycine cleavage system H + Enzyme N6-(dihydrolipoyl)lysine (R12432, EC 2.3.1.204). Catalysed by lipoyltransferase 1: Lipt1 (119823255).

[Glutathione biosynthesis, glutamate => glutathione (module M00118, complete in this genome)]
(1) L-Glutamate => gamma-L-Glutamyl-L-cysteine. ATP + L-Glutamate + L-Cysteine <=> ADP + Orthophosphate + gamma-L-Glutamyl-L-cysteine (R00894, EC 6.3.2.2). Catalysed by glutamate---cysteine ligase catalytic subunit: Gclc (119809023); glutamate---cysteine ligase regulatory subunit: Gclm (119800792).
(2) gamma-L-Glutamyl-L-cysteine => Glutathione. ATP + gamma-L-Glutamyl-L-cysteine + Glycine <=> ADP + Orthophosphate + Glutathione (R00497, EC 6.3.2.3). Catalysed by glutathione synthase: Gss (119815766).

[De novo pyrimidine biosynthesis, glutamine (+ PRPP) => UMP (module M00051, partly present)]
(1) L-Glutamine => Carbamoyl phosphate. 2 ATP + L-Glutamine + HCO3- + H2O <=> 2 ADP + Orthophosphate + L-Glutamate + Carbamoyl phosphate (R00575, EC 6.3.5.5). Catalysed by carbamoyl-phosphate synthase / aspartate carbamoyltransferase / dihydroorotase: Cad (119806436).
(2) Carbamoyl phosphate => N-Carbamoyl-L-aspartate. Carbamoyl phosphate + L-Aspartate <=> Orthophosphate + N-Carbamoyl-L-aspartate (R01397, EC 2.1.3.2). Catalysed by carbamoyl-phosphate synthase / aspartate carbamoyltransferase / dihydroorotase: Cad.
(3) N-Carbamoyl-L-aspartate => (S)-Dihydroorotate. (S)-Dihydroorotate + H2O <=> N-Carbamoyl-L-aspartate (R01993, EC 3.5.2.3). Catalysed by carbamoyl-phosphate synthase / aspartate carbamoyltransferase / dihydroorotase: Cad.
(4) (S)-Dihydroorotate => Orotate. (S)-Dihydroorotate + Quinone <=> Orotate + Hydroquinone (R01868, EC 1.3.5.2). Catalysed by dihydroorotate dehydrogenase: Dhodh (119802306).
(5) Orotate + 5-Phospho-alpha-D-ribose 1-diphosphate => Orotidine 5'-phosphate. Orotidine 5'-phosphate + Diphosphate <=> Orotate + 5-Phospho-alpha-D-ribose 1-diphosphate (R01870, EC 2.4.2.10). Catalysed by uridine monophosphate synthetase: Umps (119825363).
(6) Orotidine 5'-phosphate => UMP. Orotidine 5'-phosphate <=> UMP + CO2 (R00965, EC 4.1.1.23). Catalysed by uridine monophosphate synthetase: Umps.

[Heme biosynthesis, bacteria, glutamyl-tRNA => coproporphyrin III => heme (module M00926, partly present)]
(1) L-Glutamyl-tRNA(Glu) => (S)-4-Amino-5-oxopentanoate. Reaction R04109. No gene is listed for this step.
(2) (S)-4-Amino-5-oxopentanoate => 5-Aminolevulinate. Reaction R02272. No gene is listed for this step.
(3) 5-Aminolevulinate => Porphobilinogen. Reaction R00036 (Alad), as in step 2 of module M00868.
(4) Porphobilinogen => Hydroxymethylbilane. Reaction R00084 (Hmbs), as in step 3 of module M00868.
(5) Hydroxymethylbilane => Uroporphyrinogen III. Reaction R03165 (Uros), as in step 4 of module M00868.
(6) Uroporphyrinogen III => Coproporphyrinogen III. Reaction R03197 (Urod), as in step 5 of module M00868.
(7) Coproporphyrinogen III => Coproporphyrin III. Coproporphyrinogen III + 3 Oxygen <=> Coproporphyrin III + 3 Hydrogen peroxide (R04178, EC 1.3.3.15). Catalysed by protoporphyrinogen/coproporphyrinogen III oxidase: Ppox.
(8) Coproporphyrin III => Fe-coproporphyrin III. Fe-coproporphyrin III + 2 H+ <=> Coproporphyrin III + Fe2+ (R11329, EC 4.99.1.9). Catalysed by protoporphyrin/coproporphyrin ferrochelatase: Fech.
(9) Fe-coproporphyrin III => Heme. Reaction R11522. No gene is listed for this step.

[NAD biosynthesis, aspartate => quinolinate => NAD (module M00115, partly present)]
(1) L-Aspartate => Iminoaspartate. L-Aspartate + NAD+ <=> Iminoaspartate + NADH + H+ (R07410, EC 1.4.1.21). Catalysed by aspartate dehydrogenase: Aspdh (119802833). Alternatively: L-Aspartate + NADP+ <=> Iminoaspartate + NADPH + H+ (R07407, EC 1.4.1.21). Catalysed by aspartate dehydrogenase: Aspdh.
(2) Iminoaspartate => Quinolinate. Reaction R04292. No gene is listed for this step.
(3) Quinolinate => Nicotinate D-ribonucleotide. Reaction R03348 (Qprt), as in step 7 of module M00912.
(4) Nicotinate D-ribonucleotide => Deamino-NAD+. Reaction R03005 (Nmnat3, Nmnat1, Nmnat2), as in step 8 of module M00912.
(5) Deamino-NAD+ => NAD+. Reaction R00257 (Nadsyn1), as in step 9 of module M00912.

[Lipoic acid biosynthesis, plants and bacteria, octanoyl-ACP => dihydrolipoyl-E2/H (module M00881, partly present)]
(1) Octanoyl-[acp] => [Lipoyl-carrier protein E2]-N6-octanoyl-L-lysine. Octanoyl-[acp] + Lipoyl-carrier protein E2 <=> [Lipoyl-carrier protein E2]-N6-octanoyl-L-lysine + Acyl-carrier protein (R12427, EC 2.3.1.181). Catalysed by lipoyltransferase 1: Lipt1.
(2) [Lipoyl-carrier protein E2]-N6-octanoyl-L-lysine => Enzyme N6-(dihydrolipoyl)lysine. [Lipoyl-carrier protein E2]-N6-octanoyl-L-lysine + [Fe-S] cluster scaffold protein carrying a [4Fe-4S]2+ cluster + 2 S-Adenosyl-L-methionine + 2 Reduced [2Fe-2S] ferredoxin + 8 H+ <=> Enzyme N6-(dihydrolipoyl)lysine + [Fe-S] cluster scaffold protein + 2 Hydrogen sulfide + 4 Fe2+ + 2 L-Methionine + 2 5'-Deoxyadenosine + 2 Oxidized [2Fe-2S] ferredoxin (R12423, EC 2.8.1.8). Catalysed by lipoyl synthase: Lias.
(3) From the substrate of step 1: Octanoyl-[acp] => [Glycine cleavage system H]-N6-octanoyl-L-lysine. Reaction R12428 (Lipt2), as in step 1 of module M00883.
(4) [Glycine cleavage system H]-N6-octanoyl-L-lysine => Dihydrolipoylprotein. Reaction R12424 (Lias), as in step 2 of module M00883.

[Further reactions]
* L-Glutamate => L-Glutamyl-tRNA(Glu). tRNA(Glu) + L-Glutamate + ATP <=> L-Glutamyl-tRNA(Glu) + Diphosphate + AMP (R05578, EC 6.1.1.17). Catalysed by glutamyl-tRNA synthetase: Ears2 (119807991); bifunctional glutamyl/prolyl-tRNA synthetase: Eprs1 (119827301).
* Malonyl-[acp] methyl ester => 3-Ketoglutaryl-[acp] methyl ester. Malonyl-[acp] methyl ester + Malonyl-[acyl-carrier protein] <=> 3-Ketoglutaryl-[acp] methyl ester + CO2 + Acyl-carrier protein (R10115, EC 2.3.1.179). Catalysed by 3-oxoacyl-[acyl-carrier-protein] synthase II: Oxsm (119799566).
* Glutaryl-[acp] methyl ester => 3-Ketopimeloyl-[acp] methyl ester. Glutaryl-[acp] methyl ester + Malonyl-[acyl-carrier protein] <=> 3-Ketopimeloyl-[acp] methyl ester + CO2 + Acyl-carrier protein (R10119, EC 2.3.1.179). Catalysed by 3-oxoacyl-[acyl-carrier-protein] synthase II: Oxsm.
* Riboflavin => FMN. ATP + Riboflavin <=> ADP + FMN (R00549, EC 2.7.1.26). Catalysed by riboflavin kinase: 119807908, Rfk (119815784).
* FMN => FAD. ATP + FMN <=> Diphosphate + FAD (R00161, EC 2.7.7.2). Catalysed by FAD synthetase: Flad1 (119801031).
* 5-Methoxy-2-methyl-3-(all-trans-polyprenyl)benzene-1,4-diol => 3-Demethylubiquinol. 5-Methoxy-2-methyl-3-(all-trans-polyprenyl)benzene-1,4-diol + Reduced acceptor + Oxygen <=> 3-Demethylubiquinol + Acceptor + H2O (R12067, EC 1.14.99.60). Catalysed by 3-demethoxyubiquinol 3-hydroxylase: Coq7.
* Cob(II)yrinate a,c diamide => Adenosyl cobyrinate a,c diamide. 2 ATP + 2 Cob(II)yrinate a,c diamide + [Reduced NADPH---hemoprotein reductase] <=> 2 Triphosphate + 2 Adenosyl cobyrinate a,c diamide + [Oxidized NADPH---hemoprotein reductase] (R12184, EC 2.5.1.17). Catalysed by cob(I)alamin adenosyltransferase: Mmab (119825264).
* D-Fructose 6-phosphate => D-Mannose 6-phosphate. D-Mannose 6-phosphate <=> D-Fructose 6-phosphate (R00772, EC 5.3.1.8). Catalysed by mannose-6-phosphate isomerase: Mpi (119808961).
* D-Mannose 6-phosphate <=> D-Mannose 1-phosphate (R01818, EC 5.4.2.8). Catalysed by phosphomannomutase: Pmm2 (119811316), Pmm1 (119823156).
* D-Mannose 1-phosphate => GDP-mannose. GTP + D-Mannose 1-phosphate <=> Diphosphate + GDP-mannose (R00885, EC 2.7.7.13). Catalysed by mannose-1-phosphate guanylyltransferase: Gmppb (119809749), Gmppa (119821965).
* Dihydropteroate => Dihydrofolate. ATP + Dihydropteroate + L-Glutamate <=> ADP + Orthophosphate + Dihydrofolate (R02237, EC 6.3.2.17). Catalysed by folylpolyglutamate synthase: Fpgs (119819621).
* Dihydrofolate <=> Tetrahydrofolate. Tetrahydrofolate + NAD+ <=> Dihydrofolate + NADH + H+ (R00936, EC 1.5.1.3). Catalysed by dihydrofolate reductase: Dhfr (119808783).
* Dihydrofolate <=> Tetrahydrofolate. Tetrahydrofolate + NADP+ <=> Dihydrofolate + NADPH + H+ (R00939, EC 1.5.1.3). Catalysed by dihydrofolate reductase: Dhfr.
* 2-Oxo-3-hydroxy-4-phosphobutanoate <=> O-Phospho-4-hydroxy-L-threonine. O-Phospho-4-hydroxy-L-threonine + 2-Oxoglutarate <=> 2-Oxo-3-hydroxy-4-phosphobutanoate + L-Glutamate (R05085, EC 2.6.1.52). Catalysed by phosphoserine aminotransferase: Psat1 (119812177), 119827218.
* Pyridoxine phosphate => Pyridoxal phosphate. Pyridoxine phosphate + Oxygen <=> Hydrogen peroxide + Pyridoxal phosphate (R00278, EC 1.4.3.5). Catalysed by pyridoxamine 5'-phosphate oxidase: Pnpo (119813337).
* Thiamin monophosphate => Thiamine. Thiamin monophosphate + H2O <=> Thiamine + Orthophosphate (R02135, EC 3.1.3.1). Catalysed by alkaline phosphatase: Alpl (119816926), 119821941, 119821942, 119821943.
* Thiamine => Thiamin diphosphate. ATP + Thiamine <=> AMP + Thiamin diphosphate (R00619, EC 2.7.6.2). Catalysed by thiamine pyrophosphokinase: Tpk1 (119807496).
* L-Valine <=> 3-Methyl-2-oxobutanoic acid. L-Valine + 2-Oxoglutarate <=> 3-Methyl-2-oxobutanoic acid + L-Glutamate (R01214, EC 2.6.1.42). Catalysed by branched-chain amino acid aminotransferase: Bcat2 (119803091), 119804068, Bcat1 (119807897).
* 3-Aminopropanal => beta-Alanine. 3-Aminopropanal + NAD+ + H2O <=> beta-Alanine + NADH + H+ (R00904, EC 1.2.1.3). Catalysed by aldehyde dehydrogenase (NAD+): Aldh3a2 (119811679), Aldh2 (119824589), Aldh1b1 (119826768).
* 7,8-Dihydroneopterin 3'-triphosphate => 7,8-Dihydroneopterin. 7,8-Dihydroneopterin 3'-triphosphate + 3 H2O <=> 7,8-Dihydroneopterin + 3 Orthophosphate (R04620, EC 3.1.3.1). Catalysed by alkaline phosphatase: Alpl, 119821941, 119821942, 119821943.
* Phylloquinol => Vitamin K1 epoxide. Gla protein + Vitamin K1 epoxide + H2O <=> Gla protein precursor + Phylloquinol + CO2 + Oxygen (R05144, EC 4.1.1.90). Catalysed by vitamin K-dependent gamma-carboxylase: Ggcx (119806379).
* Vitamin K1 epoxide => Phylloquinone. Phylloquinone + Oxidized dithiothreitol + H2O <=> Vitamin K1 epoxide + Dithiothreitol (R03511, EC 1.17.4.4). Catalysed by vitamin-K-epoxide reductase (warfarin-sensitive): Vkorc1 (119820462), Vkorc1l1 (119824745).
* Phylloquinone => Phylloquinol. Phylloquinone + NADH + H+ <=> Phylloquinol + NAD+ (R03816, EC 1.6.5.2). Catalysed by NAD(P)H dehydrogenase (quinone): 119802181, 119827766.
* Heme => Heme O. Heme + H2O + trans,trans-Farnesyl diphosphate <=> Heme O + Diphosphate (R07411, EC 2.5.1.141). Catalysed by heme o synthase: 119813325.
* Heme O => Heme A. Heme O + H2O + 2 Acceptor <=> Heme A + 2 Reduced acceptor (R07412, EC 1.17.99.9). Catalysed by heme a synthase: 119810243, Cox15 (119823989).
* GTP => 7,8-Dihydroneopterin 3'-triphosphate. GTP + H2O <=> 7,8-Dihydroneopterin 3'-triphosphate + Formate (R00424, EC 3.5.4.16). Catalysed by GTP cyclohydrolase IA: Gch1 (119799773).
* 7,8-Dihydroneopterin 3'-triphosphate => 6-Pyruvoyltetrahydropterin. 7,8-Dihydroneopterin 3'-triphosphate <=> 6-Pyruvoyltetrahydropterin + Triphosphate (R04286, EC 4.2.3.12). Catalysed by 6-pyruvoyltetrahydropterin/6-carboxytetrahydropterin synthase: Pts (119810580).
* Menaquinol => 2,3-Epoxymenaquinone. 2,3-Epoxymenaquinone + Gla protein + H2O <=> Menaquinol + Gla protein precursor + CO2 + Oxygen (R09991, EC 4.1.1.90). Catalysed by vitamin K-dependent gamma-carboxylase: Ggcx.
* 2,3-Epoxymenaquinone => Menaquinone. 2,3-Epoxymenaquinone + Dithiothreitol <=> Menaquinone + Oxidized dithiothreitol + H2O (R09992, EC 1.17.4.4). Catalysed by vitamin-K-epoxide reductase (warfarin-sensitive): Vkorc1, Vkorc1l1.
* Menaquinone => Menaquinol. Menaquinone + H+ + NADH <=> Menaquinol + NAD+ (R02964, EC 1.6.5.2). Catalysed by NAD(P)H dehydrogenase (quinone): 119802181, 119827766.
* NAD+ => NADP+. ATP + NAD+ <=> ADP + NADP+ (R00104, EC 2.7.1.23). Catalysed by NAD+ kinase: Nadk2 (119810625), Nadk (119816129).
* Dihydrofolate <=> Folate. Dihydrofolate + NAD+ <=> Folate + NADH + H+ (R02235, EC 1.5.1.3). Catalysed by dihydrofolate reductase: Dhfr.
* Folate => Tetrahydrofolate. Tetrahydrofolate + 2 NAD+ <=> Folate + 2 NADH + 2 H+ (R00937, EC 1.5.1.3). Catalysed by dihydrofolate reductase: Dhfr.
* Tetrahydrofolate <=> THF-L-glutamate. ATP + Tetrahydrofolate + L-Glutamate <=> ADP + Orthophosphate + THF-L-glutamate (R00942, EC 6.3.2.17). Catalysed by folylpolyglutamate synthase: Fpgs.
* Folate => Tetrahydrofolate. Tetrahydrofolate + 2 NADP+ <=> Folate + 2 NADPH + 2 H+ (R00940, EC 1.5.1.3). Catalysed by dihydrofolate reductase: Dhfr.
* Dihydrofolate <=> Folate. Dihydrofolate + NADP+ <=> Folate + NADPH + H+ (R02236, EC 1.5.1.3). Catalysed by dihydrofolate reductase: Dhfr.
* Enzyme N6-(dihydrolipoyl)lysine <=> Enzyme N6-(lipoyl)lysine. Enzyme N6-(dihydrolipoyl)lysine + NAD+ <=> Enzyme N6-(lipoyl)lysine + NADH + H+ (R07618, EC 1.8.1.4). Catalysed by dihydrolipoyl dehydrogenase: Dld (119818967).
* beta-Carotene => Retinal. beta-Carotene + Oxygen <=> 2 Retinal (R00032, EC 1.13.11.63). Catalysed by beta-carotene 15,15'-dioxygenase: Bco1 (119801968).
* Pyridoxal <=> Pyridoxal phosphate. Pyridoxal phosphate + H2O <=> Pyridoxal + Orthophosphate (R00173, EC 3.1.3.74). Catalysed by pyridoxal phosphatase: 119803423, Pdxp (119823246); pyridoxal phosphate phosphatase PHOSPHO2: Phospho2 (119819325).
* Pyridoxal <=> Pyridoxal phosphate. ATP + Pyridoxal <=> ADP + Pyridoxal phosphate (R00174, EC 2.7.1.35). Catalysed by pyridoxine kinase: Pdxk (119822745).
* L-Methionine => S-Adenosyl-L-methionine. Orthophosphate + Diphosphate + S-Adenosyl-L-methionine <=> ATP + L-Methionine + H2O (R00177, EC 2.5.1.6). Catalysed by S-adenosylmethionine synthetase: Mat2a (119806381), Mat2b (119813432), Mat1a (119827966).
* Nicotinate => Nicotinate D-ribonucleotide. Nicotinate D-ribonucleotide + Diphosphate + ADP + Orthophosphate <=> Nicotinate + 5-Phospho-alpha-D-ribose 1-diphosphate + ATP + H2O + H+ (R01724, EC 6.3.4.21). Catalysed by nicotinate phosphoribosyltransferase: Naprt (119822949).
* Cob(I)alamin => Cobamide coenzyme. ATP + Cob(I)alamin <=> Triphosphate + Cobamide coenzyme (R01492, EC 2.5.1.17). Catalysed by cob(I)alamin adenosyltransferase: Mmab.
* Pyridoxine <=> Pyridoxine phosphate. ATP + Pyridoxine <=> ADP + Pyridoxine phosphate (R01909, EC 2.7.1.35). Catalysed by pyridoxine kinase: Pdxk.
* Pyridoxine <=> Pyridoxine phosphate. Pyridoxine + Orthophosphate <=> Pyridoxine phosphate + H2O (R01911, EC 3.1.3.74). Catalysed by pyridoxal phosphatase: 119803423, Pdxp; pyridoxal phosphate phosphatase PHOSPHO2: Phospho2.
* Retinol <=> Retinal. Retinol + NAD+ <=> Retinal + NADH + H+ (R02124, EC 1.1.1.105). Catalysed by 17beta-estradiol 17-dehydrogenase / all-trans-retinol dehydrogenase (NAD+) / 3alpha(17beta)-hydroxysteroid dehydrogenase (NAD+): 119803641; all-trans-retinol dehydrogenase (NAD+): Sdr16c5 (119826780).
* 3-(4-Hydroxyphenyl)pyruvate => Homogentisate. 3-(4-Hydroxyphenyl)pyruvate + Oxygen <=> Homogentisate + CO2 (R02521, EC 1.13.11.27). Catalysed by 4-hydroxyphenylpyruvate dioxygenase: Hpd (119825310).
* L-Cysteine => [Enzyme]-S-sulfanylcysteine. [Enzyme]-cysteine + L-Cysteine <=> [Enzyme]-S-sulfanylcysteine + L-Alanine (R07460, EC 2.8.1.7). Catalysed by cysteine desulfurase: Nfs1 (119815462).
* Retinol <=> Retinal. Retinol + NADP+ <=> Retinal + NADPH + H+ (R08379, EC 1.1.1.300). Catalysed by short-chain dehydrogenase/reductase 3: Dhrs3 (119817809); retinol dehydrogenase 11: Rdh11 (119819413); retinol dehydrogenase 12: Rdh12 (119819229).
* 7,8-Dihydrobiopterin => Tetrahydrobiopterin. Tetrahydrobiopterin + NADP+ <=> 7,8-Dihydrobiopterin + NADPH + H+ (R11765, EC 1.5.1.3). Catalysed by dihydrofolate reductase: Dhfr.
* THF-polyglutamate <=> THF-polyglutamate. ATP + THF-polyglutamate(n) + L-Glutamate <=> ADP + Orthophosphate + THF-polyglutamate(n+1) (R04241, EC 6.3.2.17). Catalysed by folylpolyglutamate synthase: Fpgs.
* THF-polyglutamate => Tetrahydrofolate. THF-polyglutamate + (n-1) H2O <=> Tetrahydrofolate + (n-1) L-Glutamate (R04242, EC 3.4.19.9). Catalysed by gamma-glutamyl hydrolase: Ggh (119826080).

[Modules complete in this genome]
* Ubiquinone biosynthesis, eukaryotes, 4-hydroxybenzoate + polyprenyl-PP => ubiquinone (M00128)
* Ascorbate biosynthesis, animals, glucose-1P => ascorbate (M00129)
* Adenine ribonucleotide biosynthesis, IMP => ADP,ATP (M00049)
* Pyrimidine ribonucleotide biosynthesis, UMP => UDP/UTP,CDP/CTP (M00052)
* C1-unit interconversion, eukaryotes (M00141)
* Glutathione biosynthesis, glutamate => glutathione (M00118)
* Coenzyme A biosynthesis, pantothenate => CoA (M00120)
* Heme biosynthesis, animals and fungi, glycine => heme (M00868)
* Tetrahydrobiopterin biosynthesis, GTP => BH4 (M00842)
* Lipoic acid biosynthesis, eukaryotes, octanoyl-ACP => dihydrolipoyl-H (M00882)
* Lipoic acid biosynthesis, animals and bacteria, octanoyl-ACP => dihydrolipoyl-H => dihydrolipoyl-E2 (M00883)
* Molybdenum cofactor biosynthesis, GTP => molybdenum cofactor (M00880)
* NAD biosynthesis, tryptophan => quinolinate => NAD (M00912)
